Exchange and demand reactions in Saccharomyces cerevisiae S288C
Subsystem of Results_151012_glucose_0.25_iMM904_NADcorrected_1127_FTHFLm (tlawrence3/Tasmanian-Devil), a genome-scale metabolic model of Saccharomyces cerevisiae S288C. It holds 81 reactions.

Boundary reactions, extracellular space, both ways: 1 3 beta D Glucan; 2_Hydroxybutyrate; 2 methylbutyl acetate; 2_methylbutyraldehyde; 2 methyl 1 butanol; 2_methylpropanal; 3_Methylbutanal; S 3 Methyl 2 oxopentanoate; 4_Aminobutanoate; Acetate; Acetaldehyde; Adenine; 2_Oxoglutarate; S Adenosyl L methionine; L_Asparagine; L_Aspartate; R R 2 3 Butanediol; Citrate; CO2; Cytosine; L_Cysteine; Decanoate n C100; Dodecanoate n C120; dTTP; Ergosterol; Ethanol; FMN; Formate; Fumarate; sn Glycero 3 phospho 1 inositol; D Glucosamine 6 phosphate; Glycerol; Guanosine; Guanine; H2O; H; Hexadecanoate n C160; Hexadecenoate n C161; L_Histidine; Hypoxanthine; Isoamyl_alcohol; isobutyl_alcohol; Indole 3 acetaldehyde; L_Isoleucine; Indole 3 ethanol; L_Leucine; L_Lysine; L_Malate; D_Mannose; L_Methionine; Ammonium; O2; Oxaloacetate; octadecanoate n C180; octadecenoate n C181; octadecadienoate n C182; Adenosine 3 5 bisphosphate; L_Phenylalanine; Phenethyl_acetate; Phosphate; R Pantothenate; phosphatidyl 1D myo inositol yeast specific; Pyruvate; Riboflavin; D_Sorbitol; L_Sorbitol; Spermidine; L_Sorbose; Succinate; Thiamin; Thiamin_monophosphate; Thiamine_diphosphate; Thymine; Trehalose; L_Tryptophan; tetradecanoate n C140; L_Tyrosine; Urea; L_Valine; Xanthine; Xanthosine.